One subsystem of Path2Models BMID000000141222, a genome-scale metabolic model of Geobacillus sp. (strain Y412MC61): 44 reactions and 91 genes.
The model assigns no subsystems; reactions are grouped by the KEGG pathway of their KEGG reaction, so a group may be only a fragment of its pathway. Arrows are two-way because the pipeline did not curate directions.

1. Acetyl-CoA:acetyl-CoA C-acetyltransferase, EC 2.3.1.16, 2.3.1.9
   CoA + acetoacetyl-CoA(4-) <=> 2 acetyl-CoA(4-)  (intracellular)
   Genes: GYMC61_2110 or GYMC61_2284 or GYMC61_2498 or GYMC61_3453

2. acetyl-CoA:enzyme N6-(dihydrolipoyl)lysine S-acetyltransferase, EC 2.3.1.12
   dihydrolipoylprotein + acetyl-CoA(4-) <=> CoA + [Dihydrolipoyllysine-residue acetyltransferase] S-acetyldihydrolipoyllysine  (intracellular)
   Genes: GYMC61_1519 or GYMC61_1834 or GYMC61_3320 or GYMC61_0264 or GYMC61_1517 or GYMC61_1518 or GYMC61_1832 or GYMC61_1833 or GYMC61_1835 or GYMC61_2852 or GYMC61_2853 or GYMC61_3318 or GYMC61_3319

3. R03270, EC 1.2.4.1
   H(+) + [Dihydrolipoyllysine-residue acetyltransferase] S-acetyldihydrolipoyllysine + Thiamine diphosphate <=> 2-Hydroxyethyl-ThPP + Enzyme N6-(lipoyl)lysine  (intracellular)
   Genes: GYMC61_1517 or GYMC61_1518 or GYMC61_1832 or GYMC61_1833 or GYMC61_2852 or GYMC61_2853 or GYMC61_3318 or GYMC61_3319 or GYMC61_0264 or GYMC61_1519 or GYMC61_1834 or GYMC61_1835 or GYMC61_3320

4. pyruvate:thiamin diphosphate acetaldehydetransferase (decarboxylating), EC 1.2.4.1, 2.2.1.6, 4.1.1.1
   H(+) + H(+) + pyruvate + Thiamine diphosphate <=> CO(2) + 2-Hydroxyethyl-ThPP  (intracellular)
   Genes: GYMC61_1517 or GYMC61_1518 or GYMC61_1832 or GYMC61_1833 or GYMC61_2852 or GYMC61_2853 or GYMC61_3318 or GYMC61_3319 or GYMC61_0855 or GYMC61_0856 or GYMC61_1252 or GYMC61_0264 or GYMC61_1519 or GYMC61_1834 or GYMC61_1835 or GYMC61_3320 or MetaCyc_GI3L_1609_MONOMER or MetaCyc_GI3L_1925_MONOMER or MetaCyc_GI3L_2959_MONOMER or MetaCyc_GI3L_3436_MONOMER

5. ATP:oxaloacetate carboxy-lyase (transphosphorylating;phosphoenolpyruvate-forming), EC 4.1.1.49
   CO(2) + ADP + phosphoenolpyruvate <=> ATP + oxaloacetate  (intracellular)
   Genes: GYMC61_0658 or MetaCyc_GI3L_710_MONOMER

6. (S)-malate:NAD+ oxidoreductase, EC 1.1.1.299, 1.1.1.37, 1.1.1.38
   H(+) + NADH(2-) + oxaloacetate <=> NAD(+) + (S)-malate  (intracellular)
   Genes: GYMC61_0783 or MetaCyc_GI3L_835_MONOMER

7. (S)-malate hydro-lyase (fumarate-forming), EC 4.2.1.2
   H2O + fumarate(2-) <=> (S)-malate  (intracellular)
   Genes: GYMC61_1120 or GYMC61_1305 or MetaCyc_GI3L_1187_MONOMER

8. (S)-malate:NAD+ oxidoreductase (decarboxylating), EC 1.1.1.38, 1.1.1.39, 1.1.1.40, 4.1.1.3
   NAD(+) + (S)-malate <=> NADH(2-) + CO(2) + pyruvate  (intracellular)
   Genes: GYMC61_2232 or GYMC61_2371 or MetaCyc_GI3L_2326_MONOMER or MetaCyc_GI3L_2465_MONOMER

9. pyruvate:ferredoxin 2-oxidoreductase (CoA-acetylating), EC 1.2.7.-, 1.2.7.1
   H(+) + CO(2) + reduced ferredoxin + acetyl-CoA(4-) <=> CoA + oxidized ferredoxin + pyruvate  (intracellular)
   Genes: GYMC61_0264 or GYMC61_1517 or GYMC61_1518 or GYMC61_1519 or GYMC61_1832 or GYMC61_1833 or GYMC61_1834 or GYMC61_1835 or GYMC61_2852 or GYMC61_2853 or GYMC61_3318 or GYMC61_3319 or GYMC61_3320

10. (S)-Lactate:NAD+ oxidoreductase, EC 1.1.1.27
   H(+) + NADH(2-) + pyruvate <=> (S)-lactate + NAD(+)  (intracellular)
   Genes: GYMC61_1361 or MetaCyc_GI3L_1429_MONOMER or MetaCyc_GI3L_835_MONOMER

11. (S)-Lactate:ferricytochrome-c 2-oxidoreductase, EC 1.1.2.3
   2 H(+) + pyruvate + 2 ferrocytochrome c <=> (S)-lactate + 2 ferricytochrome c  (intracellular)
   Genes: GYMC61_1361

12. (R)-Lactate:ferricytochrome-c 2-oxidoreductase, EC 1.1.2.4
   2 H(+) + pyruvate + 2 ferrocytochrome c <=> 2 ferricytochrome c + (R)-lactate  (intracellular)
   Genes: GYMC61_3317

13. (R)-S-Lactoylglutathione hydrolase, EC 3.1.2.6
   H(+) + (R)-lactate + glutathione <=> (R)-S-lactoylglutathionate(1-) + H2O  (intracellular)
   Genes: GYMC61_2913

14. (R)-S-Lactoylglutathione methylglyoxal-lyase (isomerizing), EC 4.4.1.5
   methylglyoxal + glutathione <=> (R)-S-lactoylglutathionate(1-)  (intracellular)
   Genes: GYMC61_2154

15. (R)-Lactate:NAD+ oxidoreductase, EC 1.1.1.28
   H(+) + NADH(2-) + pyruvate <=> (R)-lactate + NAD(+)  (intracellular)
   Genes: MetaCyc_GI3L_467_MONOMER

16. Acetaldehyde:NAD+ oxidoreductase, EC 1.17.1.4, 1.2.1.18, 1.2.1.19, 1.2.1.21, 1.2.1.22, 1.2.1.24, 1.2.1.28, 1.2.1.3, 1.2.1.31, 1.2.1.32, 1.2.1.36, 1.2.1.39, 1.2.1.41, 1.2.1.46, 1.2.1.47, 1.2.1.48, 1.2.1.5, 1.2.1.69, 1.2.1.8, 1.5.1.12
   H2O + acetaldehyde + NAD(+) <=> 2 H(+) + NADH(2-) + acetate  (intracellular)
   Genes: GYMC61_1054 or GYMC61_1253 or GYMC61_2307 or GYMC61_3296 or MetaCyc_GI3L_1107_MONOMER or MetaCyc_GI3L_1321_MONOMER or MetaCyc_GI3L_2401_MONOMER or MetaCyc_GI3L_2858_MONOMER or MetaCyc_GI3L_2943_MONOMER or MetaCyc_GI3L_2968_MONOMER

17. ATP:acetate phosphotransferase, EC 2.7.2.1, 2.7.2.15
   acetyl phosphate(2-) + ADP <=> acetate + ATP  (intracellular)
   Genes: GYMC61_0731 or MetaCyc_GI3L_783_MONOMER

18. ATP:acetate adenylyltransferase, EC 6.2.1.1
   H(+) + acetate + ATP <=> diphosphate(3-) + acetyl AMP  (intracellular)
   Genes: GYMC61_0711 or GYMC61_0723 or GYMC61_0757

19. acetyl adenylate:CoA acetyltransferase, EC 6.2.1.1
   H(+) + AMP + acetyl-CoA(4-) <=> CoA + acetyl AMP  (intracellular)
   Genes: GYMC61_0711 or GYMC61_0723 or GYMC61_0757

20. diphosphate:acetate phosphotransferase, EC 2.7.2.12
   acetyl phosphate(2-) + phosphate <=> diphosphate(3-) + acetate  (intracellular)
   Genes: GYMC61_0731

21. Acetaldehyde:NADP+ oxidoreductase, EC 1.2.1.3, 1.2.1.4, 1.2.1.5
   H2O + NADP(+) + acetaldehyde <=> 2 H(+) + acetate + NADPH  (intracellular)
   Genes: GYMC61_1054 or GYMC61_1253 or GYMC61_2307 or GYMC61_3296

22. Acetyl phosphate phosphohydrolase, EC 3.6.1.7
   H2O + acetyl phosphate(2-) <=> H(+) + acetate + phosphate  (intracellular)
   Genes: GYMC61_1288

23. Acetate:CoA ligase (ADP-forming), EC 6.2.1.13
   CoA + acetate + ATP <=> acetyl-CoA(4-) + ADP + phosphate  (intracellular)
   Genes: GYMC61_0711 or GYMC61_0723 or GYMC61_0757 or MetaCyc_GI3L_763_MONOMER

24. acetyl-CoA:3-methyl-2-oxobutanoate C-acetyltransferase (thioester-hydrolysing, carboxymethyl-forming), EC 2.3.3.13, 4.1.3.12
   H2O + acetyl-CoA(4-) + 3-methyl-2-oxobutanoate <=> H(+) + CoA + (2S)-2-isopropylmalate(2-)  (intracellular)
   Genes: GYMC61_0859 or MetaCyc_GI3L_911_MONOMER

25. acetaldehyde:NAD+ oxidoreductase (CoA-acetylating), EC 1.2.1.10
   H(+) + NADH(2-) + acetyl-CoA(4-) <=> CoA + acetaldehyde + NAD(+)  (intracellular)
   Genes: GYMC61_2297 or MetaCyc_GI3L_1107_MONOMER or MetaCyc_GI3L_1321_MONOMER or MetaCyc_GI3L_2401_MONOMER or MetaCyc_GI3L_2858_MONOMER or MetaCyc_GI3L_2943_MONOMER or MetaCyc_GI3L_2968_MONOMER or MetaCyc_GI3L_2391_MONOMER

26. enzyme N6-(dihydrolipoyl)lysine:NAD+ oxidoreductase, EC 1.8.1.4
   H(+) + NADH(2-) + Enzyme N6-(lipoyl)lysine <=> dihydrolipoylprotein + NAD(+)  (intracellular)
   Genes: GYMC61_0264 or GYMC61_1835 or GYMC61_1796 or GYMC61_1797 or GYMC61_2090 or GYMC61_2091 or GYMC61_0265 or GYMC61_0266 or GYMC61_0267 or GYMC61_1517 or GYMC61_1518 or GYMC61_1519 or GYMC61_1832 or GYMC61_1833 or GYMC61_1834 or GYMC61_2852 or GYMC61_2853 or GYMC61_3318 or GYMC61_3319 or GYMC61_3320

27. (S)-lactaldehyde:NAD+ oxidoreductase, EC 1.2.1.-, 1.2.1.21, 1.2.1.22
   H2O + (S)-lactaldehyde + NAD(+) <=> 2 H(+) + NADH(2-) + (S)-lactate  (intracellular)

28. (S)-Lactate:oxaloacetate oxidoreductase, EC 1.1.99.7
   pyruvate + (S)-malate <=> (S)-lactate + oxaloacetate  (intracellular)
   Genes: GYMC61_1361

29. Pyruvate:carbon-dioxide ligase (ADP-forming), EC 6.4.1.1
   pyruvate + ATP + bicarbonate <=> H(+) + oxaloacetate + ADP + phosphate  (intracellular)
   Genes: GYMC61_1852 or MetaCyc_GI3L_1945_MONOMER

30. (S)-Malate:(acceptor) oxidoreductase, EC 1.1.5.4, 1.1.99.16
   H(+) + FAD + (S)-malate <=> H(+) + FADH2 + oxaloacetate  (intracellular)
   Genes: GYMC61_2189

31. phosphate:oxaloacetate carboxy-lyase (adding phosphate;phosphoenolpyruvate-forming), EC 4.1.1.31
   H(+) + oxaloacetate + phosphate <=> CO(2) + H2O + phosphoenolpyruvate  (intracellular)
   Genes: GYMC61_0658

32. GTP:oxaloacetate carboxy-lyase (adding GTP;phosphoenolpyruvate-forming), EC 4.1.1.32
   H(+) + oxaloacetate + GTP <=> CO(2) + GDP(2-) + phosphoenolpyruvate  (intracellular)
   Genes: GYMC61_0658

33. ITP:oxaloacetate carboxy-lyase (adding ITP; phosphoenolpyruvate-forming), EC 4.1.1.32, 4.1.1.49
   H(+) + CO(2) + phosphoenolpyruvate + IDP <=> ITP(3-) + oxaloacetate  (intracellular)
   Genes: GYMC61_0658

34. oxaloacetate carboxy-lyase (pyruvate-forming), EC 1.1.1.38, 1.1.1.40, 4.1.1.-, 4.1.1.3
   H(+) + oxaloacetate <=> CO(2) + pyruvate  (intracellular)
   Genes: GYMC61_1852

35. (S)-Malate:NADP+ oxidoreductase(oxaloacetate-decarboxylating), EC 1.1.1.38, 1.1.1.39, 1.1.1.40, 4.1.1.3
   CO(2) + pyruvate + NADPH <=> NADP(+) + (S)-malate  (intracellular)
   Genes: MetaCyc_GI3L_2465_MONOMER

36. acetyl-CoA:glyoxylate C-acetyltransferase (thioester-hydrolysing, carboxymethyl-forming), EC 2.3.3.9, 4.1.3.2
   H2O + acetyl-CoA(4-) + glyoxylate <=> H(+) + CoA + (S)-malate  (intracellular)
   Genes: GYMC61_2370 or MetaCyc_GI3L_2464_MONOMER

37. (S)-malate:NADP+ oxidoreductase, EC 1.1.1.299, 1.1.1.82
   H(+) + oxaloacetate + NADPH <=> NADP(+) + (S)-malate  (intracellular)
   Genes: GYMC61_0783

38. ATP:pyruvate 2-O-phosphotransferase, EC 2.7.1.40
   pyruvate + ATP <=> H(+) + ADP + phosphoenolpyruvate  (intracellular)
   Genes: GYMC61_0778 or GYMC61_3098 or GYMC61_0471 or MetaCyc_GI3L_830_MONOMER or MetaCyc_GI3L_3212_MONOMER

39. NTP:pyruvate O2-phosphotransferase, EC 2.7.1.40
   pyruvate + ribonucleoside triphosphate <=> ribonucleoside diphosphate + phosphoenolpyruvate  (intracellular)
   Genes: GYMC61_0778 or GYMC61_3098

40. ATP:pyruvate,water phosphotransferase, EC 2.7.9.2
   H2O + pyruvate + ATP <=> 2 H(+) + AMP + phosphoenolpyruvate + phosphate  (intracellular)
   Genes: GYMC61_0778 or GYMC61_3098

41. Acetyl-CoA:formate C-acetyltransferase, EC 1.97.1.4, 2.3.1.54
   CoA + pyruvate <=> acetyl-CoA(4-) + formate  (intracellular)
   Genes: GYMC61_0264 or GYMC61_1517 or GYMC61_1518 or GYMC61_1519 or GYMC61_1832 or GYMC61_1833 or GYMC61_1834 or GYMC61_1835 or GYMC61_2852 or GYMC61_2853 or GYMC61_3318 or GYMC61_3319 or GYMC61_3320

42. acetyl-CoA:phosphate acetyltransferase, EC 2.3.1.8
   CoA + acetyl phosphate(2-) <=> acetyl-CoA(4-) + phosphate  (intracellular)
   Genes: GYMC61_1751 or GYMC61_3472 or MetaCyc_GI3L_3589_MONOMER

43. Acetyl-CoA:carbon-dioxide ligase (ADP-forming), EC 6.4.1.2
   H(+) + malonyl-CoA(5-) + ADP + phosphate <=> acetyl-CoA(4-) + ATP + bicarbonate  (intracellular)
   Genes: GYMC61_0243 or GYMC61_0244 or GYMC61_0775 or GYMC61_0776 or GYMC61_2441 or GYMC61_2442

44. Succinate:ubiquinone oxidoreductase, EC 1.3.5.1
   succinate(2-) + Ubiquinone <=> Ubiquinol + fumarate(2-)  (intracellular)
   Genes: GYMC61_0843 or GYMC61_0844 or GYMC61_0845

Subsystem: Pyruvate metabolism